Pyruvate metabolism in [Eubacterium] sp. CAG:248 (metagenomic species pangenome msp_0161)
Subsystem of Gut microbiome atlas model msp_0161, a genome-scale metabolic model of [Eubacterium] sp. CAG:248 (metagenomic species pangenome msp_0161). It holds 13 reactions.
The model file names no subsystems; reactions are grouped by the subsystem or pathway that their identifiers have in BiGG, VMH, KEGG or MetaCyc, so a group may be only a fragment of its pathway.

1. ATP:pyruvate,orthophosphate phosphotransferase, EC 2.7.9.1
   PPi + AMP + Phosphoenolpyruvate -> ATP + Phosphate + Pyruvate + H+  (cytosol)

2. Acetyl-CoA:formate C-acetyltransferase, EC 2.3.1.54
   CoA + Pyruvate -> Acetyl-CoA + Formate  (cytosol)

3. Acetyl-CoA hydrolase, EC 3.1.2.1
   H2O + Acetyl-CoA -> CoA + Acetate + H+  (cytosol)

4. (S)-Malate:NADP+ oxidoreductase(oxaloacetate-decarboxylating), EC 1.1.1.38, 1.1.1.39, 1.1.1.40, 4.1.1.3
   NAD + L-Malate <-> NADH + CO2 + Pyruvate  (cytosol)

5. (S)-Malate:NADP+ oxidoreductase(oxaloacetate-decarboxylating), EC 1.1.1.38, 1.1.1.39, 1.1.1.40, 4.1.1.3
   NADP + L-Malate <-> NADPH + CO2 + Pyruvate  (cytosol)

6. Oxaloacetate carboxy-lyase, EC 4.1.1.3
   Oxaloacetate + H+ -> CO2 + Pyruvate  (cytosol)

7. Acetyl adenylate:CoA ligase (AMP-forming), EC 6.2.1.1
   CoA + Acetyl adenylate -> AMP + Acetyl-CoA  (cytosol)

8. Acetate:CoA ligase (AMP-forming), EC 6.2.1.1
   PPi + Acetyl adenylate -> ATP + Acetate + H+  (cytosol)

9. (S)-lactaldehyde:NAD+ oxidoreductase, EC 1.2.1.21, 1.2.1.22
   H2O + NAD + L-Lactaldehyde -> NADH + 2 H+ + L-Lactate  (cytosol)

10. (S)-Lactate:ferricytochrome-c 2-oxidoreductase, EC 1.1.2.3
   2 Cytochrome c3+ + L-Lactate -> Pyruvate + 2 H+ + 2 Cytochrome c2+  (cytosol)

11. S-(2-Hydroxyacyl)glutathione hydrolase, EC 3.1.2.6
   H2O + (R)-S-Lactoylglutathione -> GSH + H+ + D-Lactate  (cytosol)

12. NTP:pyruvate O2-phosphotransferase, EC 2.7.1.40
   Phosphoenolpyruvate + NDP -> Pyruvate + NTP  (cytosol)

13. (R)-S-Lactoylglutathione methylglyoxal-lyase (isomerizing), EC 4.4.1.5
   (R)-S-Lactoylglutathione -> GSH + 2-Oxopropanal  (cytosol)